Nitrogen cycle - Gottfriedia acidiceleris
KEGG pathway gaj01310
Organism: Gottfriedia acidiceleris (Prokaryotes > Bacteria > Bacilli > Gottfriedia)
Projected from a reference pathway through KEGG orthologs, so not all of it need apply to this organism.
Class: Pathway map

## Reactions
Nitrite => Ammonia. Ammonia + 2 H2O + 6 Oxidized ferredoxin <=> Nitrite + 6 Reduced ferredoxin + 6 H+ (R00790, EC 1.7.7.1). Catalysed by ferredoxin-nitrite reductase: MY490_07675.
